Cardiolipin Biosynthesis CL(14:0/14:0/18:1(11Z)/20:0) (SMP0082743, PW083761)

Organism: Caenorhabditis elegans
Category: Metabolic

Steps
1. NADH + Dihydroxyacetone phosphate + Hydrogen Ion => NAD + Glycerol 3-phosphate; catalysed by Glycerol-3-phosphate dehydrogenase [NAD(+)], cytoplasmic (gpdh-2)
2. Tetradecanoyl-CoA + Glycerol 3-phosphate => Coenzyme A + LPA(14:0/0:0); catalysed by Probable glycerol-3-phosphate acyltransferase, mitochondrial (acl-6)
3. LPA(14:0/0:0) + Tetradecanoyl-CoA => Coenzyme A + PA(14:0/14:0); catalysed by Putative 1-acyl-sn-glycerol-3-phosphate acyltransferase acl-1 (acl-1)
4. Transport: PA(14:0/14:0) [Mitochondrial Outer Membrane] => PA(14:0/14:0) [Mitochondrial Inner Membrane]
5. PA(14:0/14:0) + Cytidine triphosphate => CDP-DG(14:0/14:0) + Pyrophosphate; catalysed by Phosphatidate cytidylyltransferase (cdgs-1); EC 2.7.7.41
6. CDP-DG(14:0/14:0) + Glycerol 3-phosphate => Cytidine monophosphate + PGP(14:0/14:0); catalysed by CDP-diacylglycerol--glycerol-3-phosphate 3-phosphatidyltransferase (pgs-1); EC 2.7.8.5
7. Water + PGP(14:0/14:0) => PG(14:0/14:0) + Phosphate; catalysed by Uncharacterized protein (F13D11.3)
8. PG(14:0/14:0) + CDP-DG(18:1(11Z)/20:0) => Cytidine monophosphate + CL(14:0/14:0/18:1(11Z)/20:0); catalysed by Probable cardiolipin synthase (CMP-forming) (crls-1)

Linked pathways
Glycolysis via Dihydroxyacetone phosphate

Proteins
Probable glycerol-3-phosphate dehydrogenase 2 (gpdh-2, P34517); Probable cardiolipin synthase (CMP-forming) (crls-1, O01916); Uncharacterized protein (F13D11.3, Q19388); CDP-diacylglycerol--glycerol-3-phosphate 3-phosphatidyltransferase (pgs-1, Q9BL79); Phosphatidate cytidylyltransferase (cdgs-1, P53439); Putative 1-acyl-sn-glycerol-3-phosphate acyltransferase acl-1 (acl-1, Q93841); Probable glycerol-3-phosphate acyltransferase, mitochondrial (acl-6, Q22949)

Metabolites
CDP-DG(14:0/14:0); CDP-DG(18:1(11Z)/20:0); CL(14:0/14:0/18:1(11Z)/20:0); Coenzyme A; Cytidine monophosphate; Cytidine triphosphate; Dihydroxyacetone phosphate; Glycerol 3-phosphate; Hydrogen Ion; LPA(14:0/0:0); NAD; NADH; PA(14:0/14:0); PG(14:0/14:0); PGP(14:0/14:0); Phosphate; Pyrophosphate; Tetradecanoyl-CoA; Water

Summary
Cardiolipin (CL) is an important component of the inner mitochondrial membrane where it constitutes about 20% of the total lipid composition. It is essential for the optimal function of numerous enzymes that are involved in mitochondrial energy metabolism (Wikipedia). Cardiolipin biosynthesis occurs mainly in the mitochondria, but there also exists an alternative synthesis route for CDP-diacylglycerol that takes place in the endoplasmic reticulum. This second route may supplement this pathway. All membrane-localized enzymes are coloured dark green in the image. First, dihydroxyacetone phosphate (or glycerone phosphate) from glycolysis is used by the cytosolic enzyme glycerol-3-phosphate dehydrogenase [NAD(+)] to synthesize sn-glycerol 3-phosphate. Second, the mitochondrial outer membrane enzyme glycerol-3-phosphate acyltransferase esterifies an acyl-group to the sn-1 position of sn-glycerol 3-phosphate to form 1-acyl-sn-glycerol 3-phosphate (lysophosphatidic acid or LPA). Third, the enzyme 1-acyl-sn-glycerol-3-phosphate acyltransferase converts LPA into phosphatidic acid (PA or 1,2-diacyl-sn-glycerol 3-phosphate) by esterifying an acyl-group to the sn-2 position of the glycerol backbone. PA is then transferred to the inner mitochondrial membrane to continue cardiolipin synthesis. Fourth, magnesium-dependent phosphatidate cytidylyltransferase catalyzes the conversion of PA into CDP-diacylglycerol. Fifth, CDP-diacylglycerol--glycerol-3-phosphate 3-phosphatidyltransferase synthesizes phosphatidylglycerophosphate (PGP). Sixth, phosphatidylglycerophosphatase and protein-tyrosine phosphatase dephosphorylates PGP to form phosphatidylglycerol (PG). Last, cardiolipin synthase catalyzes the synthesis of cardiolipin by transferring a phosphatidyl group from a second CDP-diacylglycerol to PG.